# De Novo Triacylglycerol Biosynthesis TG(18:1(9Z)/20:4(8Z,11Z,14Z,17Z)/18:3(6Z,9Z,12Z)) (SMP0155212)

Organism: Bos taurus
Category: Metabolite Pathway / Metabolic
Propagated by homology from SMP0022504

## Summary
A triglyceride (TG, triacylglycerol, TAG, or triacylglyceride) is an ester derived from glycerol and three fatty acids. Triglycerides are the main constituents of body fat in humans and other animals, as well as vegetable fat. They are also present in the blood to enable the bidirectional transference of adipose fat and blood glucose from the liver, and are a major component of human skin oils. (Wikipedia) De novo biosynthesis of triglycerides is also known as the phosphatidic acid pathway, and it is mainly associated with the liver and adipose tissue. All membrane-localized enzymes are coloured dark green in the image. First, dihydroxyacetone phosphate (or glycerone phosphate) from glycolysis is used by the cytosolic enzyme glycerol-3-phosphate dehydrogenase [NAD(+)] to synthesize sn-glycerol 3-phosphate. Second, the mitochondrial outer membrane enzyme glycerol-3-phosphate acyltransferase esterifies an acyl-group to the sn-1 position of sn-glycerol 3-phosphate to form 1-acyl-sn-glycerol 3-phosphate (lysophosphatidic acid or LPA). The next three steps are localized to the endoplasmic reticulum membrane. The enzyme 1-acyl-sn-glycerol-3-phosphate acyltransferase converts LPA into phosphatidic acid (1,2-diacyl-sn-glycerol 3-phosphate) by esterifying an acyl-group to the sn-2 position of the glycerol backbone. Next, magnesium-dependent phosphatidate phosphatase catalyzes the conversion of phosphatidic acid into diacylglycerol. Last, the enzyme diacylglycerol O-acyltransferase synthesizes triacylglycerol from diacylglycerol and a fatty acyl-CoA.

## Reactions among these elements
1. Dihydroxyacetone phosphate + NADH => Glycerol 3-phosphate + NAD; enzyme: Glycerol-3-phosphate dehydrogenase [NAD(+)], cytoplasmic (GPD1)
2. Oleoyl-CoA + Glycerol 3-phosphate => Coenzyme A + LysoPA(18:1(9Z)/0:0); enzyme: Glycerol-3-phosphate acyltransferase (GNPAT), glycerol-3-phosphate acyltransferase
3. LysoPA(18:1(9Z)/0:0) + Eicosatetraenoyl-CoA => Coenzyme A + PA(18:1(9Z)/20:4(8Z,11Z,14Z,17Z)); enzyme: 1-Acyl-sn-glycerol-3-phosphate acyltransferase (AGPAT1)
4. PA(18:1(9Z)/20:4(8Z,11Z,14Z,17Z)) + Water => DG(18:1(9Z)/20:4(8Z,11Z,14Z,17Z)/0:0) + Phosphate; enzyme: Phosphatidate phosphatase
5. DG(18:1(9Z)/20:4(8Z,11Z,14Z,17Z)/0:0) + γ-Linolenoyl-CoA => TG(18:1(9Z)/20:4(8Z,11Z,14Z,17Z)/18:3(6Z,9Z,12Z)) + Coenzyme A; enzyme: Diacylglycerol O-acyltransferase

## Proteins
Glycerol-3-phosphate dehydrogenase [NAD(+)], cytoplasmic (GPD1, Q5EA88)

## Metabolites
Coenzyme A; DG(18:1(9Z)/20:4(8Z,11Z,14Z,17Z)/0:0); Dihydroxyacetone phosphate; Eicosatetraenoyl-CoA; Glycerol 3-phosphate; Hydrogen Ion; LysoPA(18:1(9Z)/0:0); NAD; NADH; Oleoyl-CoA; PA(18:1(9Z)/20:4(8Z,11Z,14Z,17Z)); Phosphate; TG(18:1(9Z)/20:4(8Z,11Z,14Z,17Z)/18:3(6Z,9Z,12Z)); Water; γ-Linolenoyl-CoA

## References
PMID 16305752, PMID 16276094, PMID 11860120, PMID 19393038, PMID 11827942, PMID 12077321